Metabolic pathways - Solanum dulcamara (climbing nightshade) (part 2 of 13)
KEGG pathway sdul01100
Organism: Solanum dulcamara (climbing nightshade) (Eukaryotes > Plants > Eudicots > Nightshade family)
The steps and any description are KEGG's general ones. This genome's genes are matched to them by orthology.

## N-glycan precursor biosynthesis (module M00055, complete in this genome)
11. (GlcNAc)2 (Man)8 (PP-Dol)1 <=> (GlcNAc)2 (Man)9 (PP-Dol)1. Dolichyl phosphate D-mannose + G10597 <=> Dolichyl phosphate + G00007 (R06261, EC 2.4.1.261). Catalysed by alpha-1,2-mannosyltransferase: 129893183.
12. From the substrate of step 1: Dolichyl phosphate <=> Dolichyl beta-D-glucosyl phosphate. UDP-glucose + Dolichyl phosphate <=> UDP + Dolichyl beta-D-glucosyl phosphate (R01005, EC 2.4.1.117). Catalysed by dolichyl-phosphate beta-glucosyltransferase: 129881015.
13. Dolichyl beta-D-glucosyl phosphate + (GlcNAc)2 (Man)9 (PP-Dol)1 <=> (Glc)1 (GlcNAc)2 (Man)9 (PP-Dol)1. Dolichyl D-glucosyl phosphate + G00007 <=> Dolichyl phosphate + G10598 (R06262, EC 2.4.1.267). Catalysed by alpha-1,3-glucosyltransferase: 129874615.
14. (Glc)1 (GlcNAc)2 (Man)9 (PP-Dol)1 <=> (Glc)2 (GlcNAc)2 (Man)9 (PP-Dol)1. Dolichyl D-glucosyl phosphate + G10598 <=> Dolichyl phosphate + G10599 (R06263, EC 2.4.1.265). Catalysed by alpha-1,3-glucosyltransferase: 129886798.
15. (Glc)2 (GlcNAc)2 (Man)9 (PP-Dol)1 <=> (Glc)3 (GlcNAc)2 (Man)9 (PP-Dol)1. Dolichyl D-glucosyl phosphate + G10599 <=> Dolichyl phosphate + G00008 (R06264, EC 2.4.1.256). Catalysed by alpha-1,2-glucosyltransferase: 129882240.

## Reductive pentose phosphate cycle (Calvin cycle) (module M00165, complete in this genome)
1. CO2 + D-Ribulose 1,5-bisphosphate <=> 3-Phospho-D-glycerate. D-Ribulose 1,5-bisphosphate + CO2 + H2O <=> 2 3-Phospho-D-glycerate (R00024, EC 4.1.1.39). Catalysed by ribulose-bisphosphate carboxylase large chain: 129882463, rbcL (33910555); ribulose-bisphosphate carboxylase small chain: 129873275, 129874037, 129891173, 129891174, 129894222.
2. 3-Phospho-D-glycerate <=> 3-Phospho-D-glyceroyl phosphate. ATP + 3-Phospho-D-glycerate <=> ADP + 3-Phospho-D-glyceroyl phosphate (R01512, EC 2.7.2.3). Catalysed by phosphoglycerate kinase: 129882023, 129891658, 129891659.
3. 3-Phospho-D-glyceroyl phosphate <=> D-Glyceraldehyde 3-phosphate. D-Glyceraldehyde 3-phosphate + Orthophosphate + NAD+ <=> 3-Phospho-D-glyceroyl phosphate + NADH + H+ (R01061, EC 1.2.1.12). Catalysed by glyceraldehyde 3-phosphate dehydrogenase (phosphorylating): 129870043, 129876621, 129880456, 129893830, 129900309. Alternatively: D-Glyceraldehyde 3-phosphate + Orthophosphate + NADP+ <=> 3-Phospho-D-glyceroyl phosphate + NADPH + H+ (R01063, EC 1.2.1.13). Catalysed by glyceraldehyde-3-phosphate dehydrogenase (NADP+) (phosphorylating): 129869982, 129874292, 129881645, 129904335.
4. D-Glyceraldehyde 3-phosphate <=> Glycerone phosphate (R01015, EC 5.3.1.1). Catalysed by triosephosphate isomerase (TIM): 129871543, 129871544, 129876627, 129885352, 129901369.
5. D-Glyceraldehyde 3-phosphate + Glycerone phosphate <=> D-Fructose 1,6-bisphosphate. D-Fructose 1,6-bisphosphate <=> Glycerone phosphate + D-Glyceraldehyde 3-phosphate (R01068, EC 4.1.2.13). Catalysed by fructose-bisphosphate aldolase, class I: 129872264, 129872983, 129876667, 129879907, 129882109, 129885400, 129891899.
6. D-Fructose 1,6-bisphosphate <=> D-Fructose 6-phosphate. D-Fructose 1,6-bisphosphate + H2O <=> D-Fructose 6-phosphate + Orthophosphate (R00762, EC 3.1.3.11). Catalysed by fructose-1,6-bisphosphatase I: 129875916, 129875917, 129879904, 129882332, 129885718, 129904123.
7. D-Fructose 6-phosphate + D-Glyceraldehyde 3-phosphate <=> D-Erythrose 4-phosphate + D-Xylulose 5-phosphate (R01067, EC 2.2.1.1). Catalysed by transketolase: 129876010, 129880754.
8. D-Erythrose 4-phosphate + Glycerone phosphate <=> Sedoheptulose 1,7-bisphosphate. Sedoheptulose 1,7-bisphosphate <=> Glycerone phosphate + D-Erythrose 4-phosphate (R01829, EC 4.1.2.13). Catalysed by fructose-bisphosphate aldolase, class I: 129872264, 129872983, 129876667, 129879907, 129882109, 129885400, 129891899.
9. From the product of step 7: D-Erythrose 4-phosphate + D-Fructose 6-phosphate <=> Sedoheptulose 7-phosphate + D-Glyceraldehyde 3-phosphate. Sedoheptulose 7-phosphate + D-Glyceraldehyde 3-phosphate <=> D-Erythrose 4-phosphate + D-Fructose 6-phosphate (R08575, EC 2.2.1.2). Catalysed by transaldolase: 129870212, 129889891.
10. From the product of step 8: Sedoheptulose 1,7-bisphosphate <=> Sedoheptulose 7-phosphate. Sedoheptulose 1,7-bisphosphate + H2O <=> Sedoheptulose 7-phosphate + Orthophosphate (R01845, EC 3.1.3.37). Catalysed by sedoheptulose-bisphosphatase: 129880880.
11. Sedoheptulose 7-phosphate + D-Glyceraldehyde 3-phosphate <=> D-Ribose 5-phosphate + D-Xylulose 5-phosphate (R01641, EC 2.2.1.1). Catalysed by transketolase: 129876010, 129880754.
12. D-Ribose 5-phosphate <=> D-Ribulose 5-phosphate (R01056, EC 5.3.1.6). Catalysed by ribose 5-phosphate isomerase A: 129871301, 129872885, 129879881, 129886318.
13. From the product of step 11: D-Xylulose 5-phosphate <=> D-Ribulose 5-phosphate. D-Ribulose 5-phosphate <=> D-Xylulose 5-phosphate (R01529, EC 5.1.3.1). Catalysed by ribulose-phosphate 3-epimerase: 129880195, 129887463, 129893953.
14. D-Ribulose 5-phosphate <=> D-Ribulose 1,5-bisphosphate. ATP + D-Ribulose 5-phosphate <=> ADP + D-Ribulose 1,5-bisphosphate (R01523, EC 2.7.1.19). Catalysed by phosphoribulokinase: 129889667.

## Monolignol biosynthesis, phenylalanine/tyrosine => monolignol (module M00039, complete in this genome)
1. L-Phenylalanine <=> trans-Cinnamate. L-Phenylalanine <=> trans-Cinnamate + Ammonia (R00697, EC 4.3.1.24). Catalysed by phenylalanine ammonia-lyase: 129875908, 129877809, 129881153.
2. trans-Cinnamate <=> 4-Coumarate. trans-Cinnamate + [Reduced NADPH---hemoprotein reductase] + Oxygen <=> 4-Coumarate + [Oxidized NADPH---hemoprotein reductase] + H2O (R02253, EC 1.14.14.91). Catalysed by trans-cinnamate 4-monooxygenase: 129880679, 129898545, 129898546.
3. New starting compound: L-Tyrosine <=> 4-Coumarate. Reaction R00737. No gene is listed for this step.
4. 4-Coumarate <=> p-Coumaroyl-CoA. ATP + 4-Coumarate + CoA <=> AMP + Diphosphate + p-Coumaroyl-CoA (R01616, EC 6.2.1.12). Catalysed by 4-coumarate--CoA ligase: 129872118, 129889662, 129891364, 129894098, 129894609, 129895380, 129895553, 129896250, 129899352, 129902591.
5. p-Coumaroyl-CoA <=> 4-Hydroxycinnamyl aldehyde. 4-Hydroxycinnamyl aldehyde + CoA + NADP+ <=> p-Coumaroyl-CoA + NADPH + H+ (R01615, EC 1.2.1.44). Catalysed by cinnamoyl-CoA reductase: 129896469, 129900881.
6. 4-Hydroxycinnamyl aldehyde <=> 4-Coumaryl alcohol. 4-Hydroxycinnamyl aldehyde + NADPH + H+ <=> 4-Coumaryl alcohol + NADP+ (R07437, EC 1.1.1.195). Catalysed by cinnamyl-alcohol dehydrogenase: 129872757, 129874738, 129875044, 129885598, 129890402, 129890443, 129895238; cinnamyl-alcohol dehydrogenase: 129872040, 129872606, 129873709, 129882732.
7. From the product of step 4: p-Coumaroyl-CoA <=> 4-Coumaroylshikimate. p-Coumaroyl-CoA + Shikimate <=> CoA + 4-Coumaroylshikimate (R02416, EC 2.3.1.133). Catalysed by shikimate O-hydroxycinnamoyltransferase: 129870314, 129870545, 129870738, 129870842, 129884433, 129889816, 129890405, 129890491, 129891231, 129891558, 129892461, 129892544, 129892692, 129893156, 129894429, 129895305, 129895328, 129898894, 129899589, 129900151, 129900973, 129902696, 129902989.
8. 4-Coumaroylshikimate <=> 5-O-Caffeoylshikimic acid. 4-Coumaroylshikimate + [Reduced NADPH---hemoprotein reductase] + Oxygen <=> 5-O-Caffeoylshikimic acid + [Oxidized NADPH---hemoprotein reductase] + H2O (R06582, EC 1.14.14.96). Catalysed by 5-O-(4-coumaroyl)-D-quinate 3'-monooxygenase: 129876173, 129876783, 129876993, 129877011, 129886387, 129887625.
9. 5-O-Caffeoylshikimic acid <=> Caffeoyl-CoA. 5-O-Caffeoylshikimic acid + CoA <=> Caffeoyl-CoA + Shikimate (R07433, EC 2.3.1.133). Catalysed by shikimate O-hydroxycinnamoyltransferase: 129870314, 129870545, 129870738, 129870842, 129884433, 129889816, 129890405, 129890491, 129891231, 129891558, 129892461, 129892544, 129892692, 129893156, 129894429, 129895305, 129895328, 129898894, 129899589, 129900151, 129900973, 129902696, 129902989.
10. Caffeoyl-CoA <=> Feruloyl-CoA. S-Adenosyl-L-methionine + Caffeoyl-CoA <=> S-Adenosyl-L-homocysteine + Feruloyl-CoA (R01942, EC 2.1.1.104). Catalysed by caffeoyl-CoA O-methyltransferase: 129873008, 129873009, 129873010, 129885569, 129902636.
11. Feruloyl-CoA <=> Coniferyl aldehyde. Coniferyl aldehyde + CoA + NADP+ <=> Feruloyl-CoA + NADPH + H+ (R02193, EC 1.2.1.44). Catalysed by cinnamoyl-CoA reductase: 129896469, 129900881.
12. Coniferyl aldehyde <=> Coniferyl alcohol. Coniferyl alcohol + NADP+ <=> Coniferyl aldehyde + NADPH + H+ (R02593, EC 1.1.1.195). Catalysed by cinnamyl-alcohol dehydrogenase: 129872757, 129874738, 129875044, 129885598, 129890402, 129890443, 129895238; cinnamyl-alcohol dehydrogenase: 129872040, 129872606, 129873709, 129882732.
13. From the product of step 11: Coniferyl aldehyde <=> 5-Hydroxyconiferaldehyde. Coniferyl aldehyde + NADPH + H+ + Oxygen <=> 5-Hydroxyconiferaldehyde + NADP+ + H2O (R06572, EC 1.14.13.-). Catalysed by ferulate-5-hydroxylase: 129873338, 129896108.
14. 5-Hydroxyconiferaldehyde <=> Sinapoyl aldehyde. 5-Hydroxyconiferaldehyde + S-Adenosyl-L-methionine <=> Sinapoyl aldehyde + S-Adenosyl-L-homocysteine (R06576, EC 2.1.1.68). Catalysed by caffeic acid 3-O-methyltransferase / acetylserotonin O-methyltransferase / flavone 3'-O-methyltransferase: 129877139, 129894354, 129900050, 129900634, 129900817.
15. Sinapoyl aldehyde <=> Sinapyl alcohol. Sinapyl alcohol + NADP+ <=> Sinapoyl aldehyde + NADPH + H+ (R03918, EC 1.1.1.195). Catalysed by cinnamyl-alcohol dehydrogenase: 129872757, 129874738, 129875044, 129885598, 129890402, 129890443, 129895238; cinnamyl-alcohol dehydrogenase: 129872040, 129872606, 129873709, 129882732.

## Tocopherol/tocotorienol biosynthesis, homogentisate + phytyl/geranylgeranyl-PP => tocopherol/tocotorienol (module M00112, complete in this genome)
1. Phytyl diphosphate + Homogentisate <=> 2-Methyl-6-phytylquinol. Phytyl diphosphate + Homogentisate <=> 2-Methyl-6-phytylquinol + Diphosphate + CO2 (R07500, EC 2.5.1.115). Catalysed by homogentisate phytyltransferase / homogentisate geranylgeranyltransferase: 129889092, 129891183.
2. 2-Methyl-6-phytylquinol <=> 2,3-Dimethyl-5-phytylquinol. 2-Methyl-6-phytylquinol + S-Adenosyl-L-methionine <=> 2,3-Dimethyl-5-phytylquinol + S-Adenosyl-L-homocysteine (R07501, EC 2.1.1.295). Catalysed by MPBQ/MSBQ methyltransferase: 129882789, 129896253.
3. 2,3-Dimethyl-5-phytylquinol <=> gamma-Tocopherol (R07502, EC 5.5.1.24). Catalysed by tocopherol cyclase: 129889444.
4. gamma-Tocopherol <=> alpha-Tocopherol. S-Adenosyl-L-methionine + gamma-Tocopherol <=> S-Adenosyl-L-homocysteine + alpha-Tocopherol (R07236, EC 2.1.1.95). Catalysed by tocopherol O-methyltransferase: 129889656.
5. From the product of step 1: 2-Methyl-6-phytylquinol <=> delta-Tocopherol (R07503, EC 5.5.1.24). Catalysed by tocopherol cyclase: 129889444.
6. delta-Tocopherol <=> beta-Tocopherol. delta-Tocopherol + S-Adenosyl-L-methionine <=> beta-Tocopherol + S-Adenosyl-L-homocysteine (R07504, EC 2.1.1.95). Catalysed by tocopherol O-methyltransferase: 129889656.
7. From the substrate of step 1: Geranylgeranyl diphosphate + Homogentisate <=> 6-Geranylgeranyl-2-methylbenzene-1,4-diol. Geranylgeranyl diphosphate + Homogentisate <=> Diphosphate + 6-Geranylgeranyl-2-methylbenzene-1,4-diol + CO2 (R10708, EC 2.5.1.116). Catalysed by homogentisate phytyltransferase / homogentisate geranylgeranyltransferase: 129889092, 129891183.
8. 6-Geranylgeranyl-2-methylbenzene-1,4-diol <=> 6-Geranylgeranyl-2,3-dimethylbenzene-1,4-diol. S-Adenosyl-L-methionine + 6-Geranylgeranyl-2-methylbenzene-1,4-diol <=> S-Adenosyl-L-homocysteine + 6-Geranylgeranyl-2,3-dimethylbenzene-1,4-diol (R10710, EC 2.1.1.295). Catalysed by MPBQ/MSBQ methyltransferase: 129882789, 129896253.
9. 6-Geranylgeranyl-2,3-dimethylbenzene-1,4-diol <=> gamma-Tocotrienol. gamma-Tocotrienol <=> 6-Geranylgeranyl-2,3-dimethylbenzene-1,4-diol (R10624, EC 5.5.1.24). Catalysed by tocopherol cyclase: 129889444.
10. gamma-Tocotrienol <=> alpha-Tocotrienol. S-Adenosyl-L-methionine + gamma-Tocotrienol <=> S-Adenosyl-L-homocysteine + alpha-Tocotrienol (R10491, EC 2.1.1.95). Catalysed by tocopherol O-methyltransferase: 129889656.
11. From the product of step 7: 6-Geranylgeranyl-2-methylbenzene-1,4-diol <=> delta-Tocotrienol. delta-Tocotrienol <=> 6-Geranylgeranyl-2-methylbenzene-1,4-diol (R10623, EC 5.5.1.24). Catalysed by tocopherol cyclase: 129889444.
12. delta-Tocotrienol <=> beta-Tocotrienol. S-Adenosyl-L-methionine + delta-Tocotrienol <=> S-Adenosyl-L-homocysteine + beta-Tocotrienol (R10492, EC 2.1.1.95). Catalysed by tocopherol O-methyltransferase: 129889656.

## Pentose phosphate pathway (Pentose phosphate cycle) (module M00004, complete in this genome)
1. beta-D-Glucose 6-phosphate <=> D-Glucono-1,5-lactone 6-phosphate. beta-D-Glucose 6-phosphate + NADP+ <=> D-Glucono-1,5-lactone 6-phosphate + NADPH + H+ (R02736, EC 1.1.1.363, 1.1.1.49). Catalysed by glucose-6-phosphate 1-dehydrogenase: 129872032, 129880537, 129886057, 129891989. Alternatively: beta-D-Glucose 6-phosphate + NAD+ <=> D-Glucono-1,5-lactone 6-phosphate + NADH + H+ (R10907, EC 1.1.1.363). Catalysed by glucose-6-phosphate 1-dehydrogenase: 129872032, 129880537, 129886057, 129891989.
2. D-Glucono-1,5-lactone 6-phosphate <=> 6-Phospho-D-gluconate. D-Glucono-1,5-lactone 6-phosphate + H2O <=> 6-Phospho-D-gluconate (R02035, EC 3.1.1.31). Catalysed by 6-phosphogluconolactonase: 129880073, 129887584, 129895359, 129901094.
3. 6-Phospho-D-gluconate <=> D-Ribulose 5-phosphate. 6-Phospho-D-gluconate + NADP+ <=> D-Ribulose 5-phosphate + CO2 + NADPH + H+ (R01528, EC 1.1.1.44). Catalysed by 6-phosphogluconate dehydrogenase: 129870418, 129870562, 129874366, 129880033. Alternatively: 6-Phospho-D-gluconate + NAD+ <=> D-Ribulose 5-phosphate + CO2 + NADH + H+ (R10221, EC 1.1.1.343). Catalysed by 6-phosphogluconate dehydrogenase: 129870418, 129870562, 129874366, 129880033.
4. D-Ribulose 5-phosphate <=> D-Xylulose 5-phosphate. Reaction R01529 (129880195, 129887463, 129893953), as in step 13 of module M00165.
5. From the product of step 3: D-Ribulose 5-phosphate <=> D-Ribose 5-phosphate. Reaction R01056 (129871301, 129872885, 129879881, 129886318), as in step 12 of module M00165.
6. D-Ribose 5-phosphate + D-Xylulose 5-phosphate <=> Sedoheptulose 7-phosphate + D-Glyceraldehyde 3-phosphate. Reaction R01641 (129876010, 129880754), as in step 11 of module M00165.
7. Sedoheptulose 7-phosphate + D-Glyceraldehyde 3-phosphate <=> D-Erythrose 4-phosphate + D-Fructose 6-phosphate. Reaction R08575 (129870212, 129889891), as in step 9 of module M00165.
8. D-Erythrose 4-phosphate + D-Xylulose 5-phosphate <=> D-Fructose 6-phosphate + D-Glyceraldehyde 3-phosphate. Reaction R01067 (129876010, 129880754), as in step 7 of module M00165.
9. D-Fructose 6-phosphate <=> alpha-D-Glucose 6-phosphate. alpha-D-Glucose 6-phosphate <=> D-Fructose 6-phosphate (R13199, EC 5.3.1.9). Catalysed by glucose-6-phosphate isomerase: 129870736, 129902420.
10. alpha-D-Glucose 6-phosphate <=> beta-D-Glucose 6-phosphate (R02739, EC 5.1.3.15, 5.3.1.9). Catalysed by glucose-6-phosphate 1-epimerase: 129873328, 129873933, 129876547, 129886490, 129886567, 129890130, 129890131, 129890805, 129891177; glucose-6-phosphate isomerase: 129870736, 129902420.

## Valine/isoleucine biosynthesis, pyruvate => valine / 2-oxobutanoate => isoleucine (module M00019, complete in this genome)
1. Pyruvate <=> (S)-2-Acetolactate. (S)-2-Acetolactate + CO2 <=> 2 Pyruvate (R00226, EC 2.2.1.6). Catalysed by acetolactate synthase I/II/III large subunit: 129893820; acetolactate synthase I/III small subunit: 129870273, 129898799.
2. (S)-2-Acetolactate <=> 3-Hydroxy-3-methyl-2-oxobutanoic acid (R05071, EC 1.1.1.86). Catalysed by ketol-acid reductoisomerase: 129870238, 129891269.
3. 3-Hydroxy-3-methyl-2-oxobutanoic acid => (R)-2,3-Dihydroxy-3-methylbutanoate. (R)-2,3-Dihydroxy-3-methylbutanoate + NADP+ <=> 3-Hydroxy-3-methyl-2-oxobutanoic acid + NADPH + H+ (R04440, EC 1.1.1.86). Catalysed by ketol-acid reductoisomerase: 129870238, 129891269.
* Alternative to steps 2-3: (S)-2-Acetolactate => (R)-2,3-Dihydroxy-3-methylbutanoate. (R)-2,3-Dihydroxy-3-methylbutanoate + NADP+ <=> (S)-2-Acetolactate + NADPH + H+ (R04439, EC 1.1.1.86). Catalysed by ketol-acid reductoisomerase: 129870238, 129891269.
4. (R)-2,3-Dihydroxy-3-methylbutanoate <=> 3-Methyl-2-oxobutanoic acid. (R)-2,3-Dihydroxy-3-methylbutanoate <=> 3-Methyl-2-oxobutanoic acid + H2O (R04441, EC 4.2.1.9). Catalysed by dihydroxy-acid dehydratase: 129897432.
5. 3-Methyl-2-oxobutanoic acid <=> L-Valine. L-Valine + 2-Oxoglutarate <=> 3-Methyl-2-oxobutanoic acid + L-Glutamate (R01214, EC 2.6.1.42). Catalysed by branched-chain amino acid aminotransferase: 129873639, 129889826, 129889834, 129891121, 129904621, 129904622.
6. New starting compound: 2-Oxobutanoate <=> (S)-2-Aceto-2-hydroxybutanoate. Pyruvate + 2-Oxobutanoate <=> (S)-2-Aceto-2-hydroxybutanoate + CO2 (R08648, EC 2.2.1.6). Catalysed by acetolactate synthase I/II/III large subunit: 129893820; acetolactate synthase I/III small subunit: 129870273, 129898799.
7. (S)-2-Aceto-2-hydroxybutanoate <=> (R)-3-Hydroxy-3-methyl-2-oxopentanoate (R05069, EC 1.1.1.86). Catalysed by ketol-acid reductoisomerase: 129870238, 129891269.
8. (R)-3-Hydroxy-3-methyl-2-oxopentanoate => (R)-2,3-Dihydroxy-3-methylpentanoate. (R)-2,3-Dihydroxy-3-methylpentanoate + NADP+ <=> (R)-3-Hydroxy-3-methyl-2-oxopentanoate + NADPH + H+ (R05068, EC 1.1.1.86). Catalysed by ketol-acid reductoisomerase: 129870238, 129891269.
9. (R)-2,3-Dihydroxy-3-methylpentanoate <=> (S)-3-Methyl-2-oxopentanoic acid. (R)-2,3-Dihydroxy-3-methylpentanoate <=> (S)-3-Methyl-2-oxopentanoic acid + H2O (R05070, EC 4.2.1.9). Catalysed by dihydroxy-acid dehydratase: 129897432.
10. (S)-3-Methyl-2-oxopentanoic acid <=> L-Isoleucine. L-Isoleucine + 2-Oxoglutarate <=> (S)-3-Methyl-2-oxopentanoic acid + L-Glutamate (R02199, EC 2.6.1.42). Catalysed by branched-chain amino acid aminotransferase: 129873639, 129889826, 129889834, 129891121, 129904621, 129904622.

## Glycolysis (Embden-Meyerhof pathway), glucose => pyruvate (module M00001, complete in this genome)
1. alpha-D-Glucose <=> alpha-D-Glucose 6-phosphate. ATP + alpha-D-Glucose <=> ADP + alpha-D-Glucose 6-phosphate (R01786, EC 2.7.1.1). Catalysed by hexokinase: 129871306, 129875187, 129895991, 129900757, 129902876, 129904333.
2. alpha-D-Glucose 6-phosphate <=> D-Fructose 6-phosphate. Reaction R13199 (129870736, 129902420), as in step 9 of module M00004.
3. D-Fructose 6-phosphate <=> D-Fructose 1,6-bisphosphate. ATP + D-Fructose 6-phosphate <=> ADP + D-Fructose 1,6-bisphosphate (R00756, EC 2.7.1.11). Catalysed by 6-phosphofructokinase 1: 129870998, 129871264, 129881949, 129889278, 129892503, 129894265, 129898038, 129903382.
4. D-Fructose 1,6-bisphosphate <=> Glycerone phosphate + D-Glyceraldehyde 3-phosphate. Reaction R01068 (129872264, 129872983, 129876667, 129879907, 129882109, 129885400, 129891899), as in step 5 of module M00165.
5. Glycerone phosphate <=> D-Glyceraldehyde 3-phosphate. Reaction R01015 (129871543, 129871544, 129876627, 129885352, 129901369), as in step 4 of module M00165.
6. D-Glyceraldehyde 3-phosphate <=> 3-Phospho-D-glyceroyl phosphate. Reaction R01061 (129870043, 129876621, 129880456, 129893830, 129900309), as in step 3 of module M00165. Alternatively: Reaction R01063 (129869982, 129874292, 129881645, 129904335), as in step 3 of module M00165.
7. 3-Phospho-D-glyceroyl phosphate <=> 3-Phospho-D-glycerate. Reaction R01512 (129882023, 129891658, 129891659), as in step 2 of module M00165.
8. 3-Phospho-D-glycerate <=> 2-Phospho-D-glycerate. 2-Phospho-D-glycerate <=> 3-Phospho-D-glycerate (R01518, EC 5.4.2.11, 5.4.2.12). Catalysed by 2,3-bisphosphoglycerate-dependent phosphoglycerate mutase: 129902483, 129904444; 2,3-bisphosphoglycerate-independent phosphoglycerate mutase: 129892237; 2,3-bisphosphoglycerate-dependent phosphoglycerate mutase: 129877238.
9. 2-Phospho-D-glycerate <=> Phosphoenolpyruvate. 2-Phospho-D-glycerate <=> Phosphoenolpyruvate + H2O (R00658, EC 4.2.1.11). Catalysed by enolase 1/2/3: 129882092, 129896972, 129899342.
10. Phosphoenolpyruvate <=> Pyruvate. ATP + Pyruvate <=> ADP + Phosphoenolpyruvate (R00200, EC 2.7.1.40). Catalysed by pyruvate kinase: 129870032, 129876127, 129882081, 129883063, 129885660, 129887444, 129889721, 129894399, 129899335, 129899619.

## Lycopene biosynthesis, geranylgeranyl-PP => lycopene (module M00097, complete in this genome)
1. Geranylgeranyl diphosphate <=> Prephytoene diphosphate. 2 Geranylgeranyl diphosphate <=> Diphosphate + Prephytoene diphosphate (R02065, EC 2.5.1.32). Catalysed by 15-cis-phytoene synthase: 129873069, 129887821, 129894166.
2. Prephytoene diphosphate <=> 15-cis-Phytoene. Prephytoene diphosphate <=> Diphosphate + 15-cis-Phytoene (R04218, EC 2.5.1.32). Catalysed by 15-cis-phytoene synthase: 129873069, 129887821, 129894166.
3. 15-cis-Phytoene <=> 15,9'-dicis-Phytofluene. 15-cis-Phytoene + Plastoquinone <=> 15,9'-dicis-Phytofluene + Plastoquinol (R09653, EC 1.3.5.5). Catalysed by 15-cis-phytoene desaturase: 129893936.
4. 15,9'-dicis-Phytofluene <=> 9,15,9'-tricis-zeta-Carotene. 15,9'-dicis-Phytofluene + Plastoquinone <=> 9,15,9'-tricis-zeta-Carotene + Plastoquinol (R09654, EC 1.3.5.5). Catalysed by 15-cis-phytoene desaturase: 129893936.
5. 9,15,9'-tricis-zeta-Carotene <=> 9,9'-dicis-zeta-Carotene (R09655, EC 5.2.1.12). Catalysed by zeta-carotene isomerase: 129883218.
6. 9,9'-dicis-zeta-Carotene <=> 7,9,9'-tricis-Neurosporene. 9,9'-dicis-zeta-Carotene + Quinone <=> 7,9,9'-tricis-Neurosporene + Hydroquinone (R09656, EC 1.3.5.6). Catalysed by zeta-carotene desaturase: 129886298.
7. 7,9,9'-tricis-Neurosporene <=> 7,9,7',9'-tetracis-Lycopene. 7,9,9'-tricis-Neurosporene + Quinone <=> 7,9,7',9'-tetracis-Lycopene + Hydroquinone (R09658, EC 1.3.5.6). Catalysed by zeta-carotene desaturase: 129886298.
8. 7,9,7',9'-tetracis-Lycopene <=> Lycopene (R07512, EC 5.2.1.13). Catalysed by prolycopene isomerase: 129876041.
9. From the product of step 2: 15-cis-Phytoene <=> all-trans-Phytofluene. Reaction R09692. No gene is listed for this step.
10. all-trans-Phytofluene <=> all-trans-zeta-Carotene. all-trans-Phytofluene + Acceptor <=> all-trans-zeta-Carotene + Reduced acceptor (R04787, EC 1.3.5.5). Catalysed by 15-cis-phytoene desaturase: 129893936.
11. all-trans-zeta-Carotene <=> all-trans-Neurosporene. all-trans-zeta-Carotene + Reduced acceptor + Oxygen <=> all-trans-Neurosporene + 2 H2O + Acceptor (R04798, EC 1.3.5.6). Catalysed by zeta-carotene desaturase: 129886298.
12. all-trans-Neurosporene <=> Lycopene. all-trans-Neurosporene + Reduced acceptor + Oxygen <=> Lycopene + Acceptor + 2 H2O (R04800, EC 1.3.5.6). Catalysed by zeta-carotene desaturase: 129886298.

## Photorespiration (module M00532, complete in this genome)
1. D-Ribulose 1,5-bisphosphate <=> 2-Phosphoglycolate + 3-Phospho-D-glycerate. D-Ribulose 1,5-bisphosphate + Oxygen <=> 3-Phospho-D-glycerate + 2-Phosphoglycolate (R03140, EC 4.1.1.39). Catalysed by ribulose-bisphosphate carboxylase large chain: 129882463, rbcL; ribulose-bisphosphate carboxylase small chain: 129873275, 129874037, 129891173, 129891174, 129894222.
2. 2-Phosphoglycolate <=> Glycolate. 2-Phosphoglycolate + H2O <=> Glycolate + Orthophosphate (R01334, EC 3.1.3.18). Catalysed by phosphoglycolate phosphatase: 129871158, 129898912.
3. Glycolate + Oxygen <=> Glyoxylate + Hydrogen peroxide (R00475, EC 1.1.3.15). Catalysed by (S)-2-hydroxy-acid oxidase: 129876028, 129889032, 129889033, 129891142, 129893827, 129893857.
4. Hydrogen peroxide => Oxygen. 2 Hydrogen peroxide <=> Oxygen + 2 H2O (R00009, EC 1.11.1.6). Catalysed by catalase: 129871946, 129881620, 129902081.
5. From the product of step 3: Glyoxylate + L-Glutamate <=> 2-Oxoglutarate + Glycine. Glycine + 2-Oxoglutarate <=> Glyoxylate + L-Glutamate (R00372, EC 2.6.1.4, 2.6.1.44). Catalysed by alanine-glyoxylate transaminase / (R)-3-amino-2-methylpropionate-pyruvate transaminase: 129876570, 129902263; alanine-glyoxylate transaminase / serine-glyoxylate transaminase / serine-pyruvate transaminase: 129884201; glutamate--glyoxylate aminotransferase: 129880380, 129885220.
* Alternative to step 5: Glyoxylate <=> Glycine. L-Alanine + Glyoxylate <=> Pyruvate + Glycine (R00369, EC 2.6.1.44). Catalysed by alanine-glyoxylate transaminase / (R)-3-amino-2-methylpropionate-pyruvate transaminase: 129876570, 129902263; alanine-glyoxylate transaminase / serine-glyoxylate transaminase / serine-pyruvate transaminase: 129884201; glutamate--glyoxylate aminotransferase: 129880380, 129885220.
6. Glycine <=> L-Serine. 5,10-Methylenetetrahydrofolate + Glycine + H2O <=> Tetrahydrofolate + L-Serine (R00945, EC 2.1.2.1). Catalysed by glycine hydroxymethyltransferase: 129872233, 129872999, 129880964, 129882013, 129883065, 129885852, 129903162.
7. L-Serine + Glyoxylate <=> Hydroxypyruvate + Glycine (R00588, EC 2.6.1.45). Catalysed by alanine-glyoxylate transaminase / serine-glyoxylate transaminase / serine-pyruvate transaminase: 129884201.
8. Hydroxypyruvate <=> D-Glycerate. D-Glycerate + NAD+ <=> Hydroxypyruvate + NADH + H+ (R01388, EC 1.1.1.29, 1.1.1.81). Catalysed by glycerate dehydrogenase: 129885308; glyoxylate/hydroxypyruvate reductase: 129886611, 129886612, 129889953. Alternatively: D-Glycerate + NADP+ <=> Hydroxypyruvate + NADPH + H+ (R01392, EC 1.1.1.79, 1.1.1.81). Catalysed by glyoxylate/hydroxypyruvate reductase: 129886611, 129886612, 129889953; glyoxylate/succinic semialdehyde reductase: 129882565, 129896257.
9. D-Glycerate <=> 3-Phospho-D-glycerate. ATP + D-Glycerate <=> ADP + 3-Phospho-D-glycerate (R01514, EC 2.7.1.31). Catalysed by D-glycerate 3-kinase: 129895388.
10. From the product of step 7: Glycine <=> Ammonia. Glycine + Tetrahydrofolate + NAD+ <=> 5,10-Methylenetetrahydrofolate + Ammonia + CO2 + NADH + H+ (R01221, EC 1.4.1.27). Catalysed by glycine cleavage system P protein (glycine dehydrogenase): 129889241; dihydrolipoyl dehydrogenase: 129880918, 129880934, 129883518, 129886097; glycine cleavage system T protein (aminomethyltransferase): 129872807; glycine cleavage system H protein: 129874742, 129888757, 129898896.

## Histidine biosynthesis, PRPP => histidine (module M00026, complete in this genome)
1. 5-Phospho-alpha-D-ribose 1-diphosphate <=> 1-(5-Phospho-D-ribosyl)-ATP. 1-(5-Phospho-D-ribosyl)-ATP + Diphosphate <=> ATP + 5-Phospho-alpha-D-ribose 1-diphosphate (R01071, EC 2.4.2.17). Catalysed by ATP phosphoribosyltransferase: 129885880.
2. 1-(5-Phospho-D-ribosyl)-ATP <=> Phosphoribosyl-AMP. 1-(5-Phospho-D-ribosyl)-ATP + H2O <=> Phosphoribosyl-AMP + Diphosphate (R04035, EC 3.6.1.31). Catalysed by phosphoribosyl-AMP cyclohydrolase / phosphoribosyl-ATP pyrophosphohydrolase: 129882999.
3. Phosphoribosyl-AMP <=> 5-(5-Phospho-D-ribosylaminoformimino)-1-(5-phosphoribosyl)-imidazole-4-carboxamide. Phosphoribosyl-AMP + H2O <=> 5-(5-Phospho-D-ribosylaminoformimino)-1-(5-phosphoribosyl)-imidazole-4-carboxamide (R04037, EC 3.5.4.19). Catalysed by phosphoribosyl-AMP cyclohydrolase / phosphoribosyl-ATP pyrophosphohydrolase: 129882999.
4. 5-(5-Phospho-D-ribosylaminoformimino)-1-(5-phosphoribosyl)-imidazole-4-carboxamide <=> N-(5'-Phospho-D-1'-ribulosylformimino)-5-amino-1-(5''-phospho-D-ribosyl)-4-imidazolecarboxamide (R04640, EC 5.3.1.16). Catalysed by phosphoribosylformimino-5-aminoimidazole carboxamide ribotide isomerase: 129881151.
5. N-(5'-Phospho-D-1'-ribulosylformimino)-5-amino-1-(5''-phospho-D-ribosyl)-4-imidazolecarboxamide <=> D-erythro-1-(Imidazol-4-yl)glycerol 3-phosphate. N-(5'-Phospho-D-1'-ribulosylformimino)-5-amino-1-(5''-phospho-D-ribosyl)-4-imidazolecarboxamide + L-Glutamine <=> D-erythro-1-(Imidazol-4-yl)glycerol 3-phosphate + 1-(5'-Phosphoribosyl)-5-amino-4-imidazolecarboxamide + L-Glutamate (R04558, EC 4.3.2.10). Catalysed by imidazole glycerol-phosphate synthase: 129891944.
6. D-erythro-1-(Imidazol-4-yl)glycerol 3-phosphate <=> 3-(Imidazol-4-yl)-2-oxopropyl phosphate. D-erythro-1-(Imidazol-4-yl)glycerol 3-phosphate <=> 3-(Imidazol-4-yl)-2-oxopropyl phosphate + H2O (R03457, EC 4.2.1.19). Catalysed by imidazoleglycerol-phosphate dehydratase: 129883005.
7. 3-(Imidazol-4-yl)-2-oxopropyl phosphate <=> L-Histidinol phosphate. L-Histidinol phosphate + 2-Oxoglutarate <=> 3-(Imidazol-4-yl)-2-oxopropyl phosphate + L-Glutamate (R03243, EC 2.6.1.9). Catalysed by histidinol-phosphate aminotransferase: 129871208.
8. L-Histidinol phosphate <=> L-Histidinol. L-Histidinol phosphate + H2O <=> L-Histidinol + Orthophosphate (R03013, EC 3.1.3.15). Catalysed by inositol-phosphate phosphatase / L-galactose 1-phosphate phosphatase / histidinol-phosphatase: 129869928, 129885429.
9. L-Histidinol <=> L-Histidinal. L-Histidinol + NAD+ <=> L-Histidinal + NADH + H+ (R03012, EC 1.1.1.23). Catalysed by histidinol dehydrogenase: 129872829.
10. L-Histidinal <=> L-Histidine. L-Histidinal + H2O + NAD+ <=> L-Histidine + NADH + H+ (R01163, EC 1.1.1.23). Catalysed by histidinol dehydrogenase: 129872829.

## De novo purine biosynthesis, PRPP + glutamine => IMP (module M00048, complete in this genome)
1. 5-Phospho-alpha-D-ribose 1-diphosphate + L-Glutamine <=> 5-Phosphoribosylamine. 5-Phosphoribosylamine + Diphosphate + L-Glutamate <=> L-Glutamine + 5-Phospho-alpha-D-ribose 1-diphosphate + H2O (R01072, EC 2.4.2.14). Catalysed by amidophosphoribosyltransferase: 129884078, 129885384.
2. 5-Phosphoribosylamine <=> 5'-Phosphoribosylglycinamide. ATP + 5-Phosphoribosylamine + Glycine <=> ADP + Orthophosphate + 5'-Phosphoribosylglycinamide (R04144, EC 6.3.4.13). Catalysed by phosphoribosylamine---glycine ligase: 129885907.
3. 5'-Phosphoribosylglycinamide <=> 5'-Phosphoribosyl-N-formylglycinamide. 10-Formyltetrahydrofolate + 5'-Phosphoribosylglycinamide <=> Tetrahydrofolate + 5'-Phosphoribosyl-N-formylglycinamide (R04325, EC 2.1.2.2). Catalysed by phosphoribosylglycinamide formyltransferase: 129896157.
4. 5'-Phosphoribosyl-N-formylglycinamide <=> 2-(Formamido)-N1-(5'-phosphoribosyl)acetamidine. ATP + 5'-Phosphoribosyl-N-formylglycinamide + L-Glutamine + H2O <=> ADP + Orthophosphate + 2-(Formamido)-N1-(5'-phosphoribosyl)acetamidine + L-Glutamate (R04463, EC 6.3.5.3). Catalysed by phosphoribosylformylglycinamidine synthase: 129875011.
5. 2-(Formamido)-N1-(5'-phosphoribosyl)acetamidine <=> Aminoimidazole ribotide. ATP + 2-(Formamido)-N1-(5'-phosphoribosyl)acetamidine <=> ADP + Orthophosphate + Aminoimidazole ribotide (R04208, EC 6.3.3.1). Catalysed by phosphoribosylformylglycinamidine cyclo-ligase: 129903989.
6. Aminoimidazole ribotide <=> 5-Carboxyamino-1-(5-phospho-D-ribosyl)imidazole. Reaction R07404. No gene is listed for this step.
7. 5-Carboxyamino-1-(5-phospho-D-ribosyl)imidazole <=> 1-(5-Phospho-D-ribosyl)-5-amino-4-imidazolecarboxylate. Reaction R07405. No gene is listed for this step.
* Alternative to steps 6-7: Aminoimidazole ribotide <=> 1-(5-Phospho-D-ribosyl)-5-amino-4-imidazolecarboxylate. 1-(5-Phospho-D-ribosyl)-5-amino-4-imidazolecarboxylate <=> Aminoimidazole ribotide + CO2 (R04209, EC 4.1.1.21). Catalysed by phosphoribosylaminoimidazole carboxylase: 129900437.
